One subsystem of 2702.329 (emmamglass/bacterialvaginosis_interactions), a genome-scale metabolic model of Gardnerella vaginalis: 5 reactions and 5 genes.
The model file names no subsystems; reactions are grouped by the subsystem or pathway that their identifiers have in BiGG, VMH, KEGG or MetaCyc, so a group may be only a fragment of its pathway.
Gene identifiers with a prefix, such as mtv:RVBD_0781, appear to be sequence matches in KEGG and can belong to other species.

reaction | equation | compartment | EC | gene rule | PMID
3,4-Dihydroxy-L-Phenylalanine:Oxygen 4,5-Oxidoreductase (Recyclizing) | O2 + L-Dopa -> 4-(L-Alanin-3-yl)-2-hydroxy-cis,cis-muconate 6-semialdehyde + H+ | cytosol | 1.13.11.-, 1.13.11.29 | mtv:RVBD_0781 | -
3,4-Dihydroxyphenylglycolaldehyde Reductase | 3,4-Dihydroxymandelaldehyde + NADH + H+ <-> 3,4-Dihydroxyphenylethyleneglycol + NAD | cytosol | 1.1.1.1 | gvg:HMPREF0421_20841 or gvg:HMPREF0421_21285 | -
3-(4-Hydroxyphenyl)pyruvate keto-enol-isomerase | p-hydroxyphenylpyruvate -> 4-Hydroxy-enol-phenylpyruvate | cytosol | 5.3.2.1 | tee:Tel_09965 | -
5-Oxopent-3-ene-1,2,5-tricarboxylate carboxy-lyase | 5-Carboxy-2-oxohept-3-enedioate + H+ -> 2-Hydroxyhepta-2,4-dienedioate + CO2 | cytosol | 4.1.1.68 | aad:TC41_0457 | -
rxn02885 | 2-Oxohept-3-enedioate <-> 2-Hydroxyhepta-2,4-dienedioate | cytosol | 5.3.2.M1, 5.3.3.- | aad:TC41_0457 | -

Subsystem: Tyrosine metabolism